Pathway: Benzoate degradation - Enterobacter kobei DSM 13645
KEGG pathway ekb00362
Organism: Enterobacter kobei DSM 13645 (Prokaryotes > Bacteria > Enterobacteria > Enterobacter)
Projected from a reference pathway through KEGG orthologs, so not all of it need apply to this organism.
Only part of this genome's gene assignments is listed here.
Class: Metabolism > Xenobiotics biodegradation and metabolism

Reactions
* Cyclohexane-1-carboxylate => trans-4-Hydroxycyclohexanecarboxylate. Cyclohexane-1-carboxylate + 2 Reduced ferredoxin + Oxygen + 2 H+ <=> trans-4-Hydroxycyclohexanecarboxylate + 2 Oxidized ferredoxin + H2O (R13327, EC 1.14.15.40). Catalysed by 3-phenylpropionate/trans-cinnamate dioxygenase ferredoxin reductase component: BFV64_19180; ferredoxin, 2Fe-2S: BFV64_16670.
* 2-Hydroxymuconate <=> gamma-Oxalocrotonate (R03966, EC 5.3.2.6). Catalysed by 4-oxalocrotonate tautomerase: BFV64_11905.
* 3-Oxoadipyl-CoA => Succinyl-CoA + Acetyl-CoA. Succinyl-CoA + Acetyl-CoA <=> CoA + 3-Oxoadipyl-CoA (R00829, EC 2.3.1.16). Catalysed by acetyl-CoA acyltransferase: fadI (BFV64_15955), fadA (BFV64_22415).
* 3-Hydroxypimeloyl-CoA => 3-Oxopimeloyl-CoA. 3-Hydroxypimeloyl-CoA + NAD+ <=> 3-Oxopimeloyl-CoA + NADH + H+ (R05305, EC 1.1.1.35). Catalysed by 3-hydroxyacyl-CoA dehydrogenase / enoyl-CoA hydratase / 3-hydroxybutyryl-CoA epimerase: BFV64_15950; 3-hydroxyacyl-CoA dehydrogenase / enoyl-CoA hydratase / 3-hydroxybutyryl-CoA epimerase / enoyl-CoA isomerase: BFV64_22410.
* 3-Oxopimeloyl-CoA => Glutaryl-CoA. 3-Oxopimeloyl-CoA + CoA <=> Glutaryl-CoA + Acetyl-CoA (R05586, EC 2.3.1.16). Catalysed by acetyl-CoA acyltransferase: fadI, fadA.
* Crotonoyl-CoA => (S)-3-Hydroxybutanoyl-CoA. (S)-3-Hydroxybutanoyl-CoA <=> Crotonoyl-CoA + H2O (R03026, EC 4.2.1.17). Catalysed by enoyl-CoA hydratase: BFV64_10695; 3-hydroxyacyl-CoA dehydrogenase / enoyl-CoA hydratase / 3-hydroxybutyryl-CoA epimerase: BFV64_15950; 3-hydroxyacyl-CoA dehydrogenase / enoyl-CoA hydratase / 3-hydroxybutyryl-CoA epimerase / enoyl-CoA isomerase: BFV64_22410.
* (S)-3-Hydroxybutanoyl-CoA => Acetoacetyl-CoA. (S)-3-Hydroxybutanoyl-CoA + NADP+ <=> Acetoacetyl-CoA + NADPH + H+ (R01976, EC 1.1.1.157). Catalysed by 3-hydroxybutyryl-CoA dehydrogenase: BFV64_10705.
* Acetoacetyl-CoA => Acetyl-CoA. 2 Acetyl-CoA <=> CoA + Acetoacetyl-CoA (R00238, EC 2.3.1.16, 2.3.1.9). Catalysed by acetyl-CoA C-acetyltransferase: BFV64_09315, BFV64_17830, BFV64_18875; acetyl-CoA acyltransferase: fadI, fadA.
